beta-Alanine metabolism in an organism or community that the file does not name
Subsystem of Pseudomonas_E_sp_S3_bc03_testmultiplegenomes (TheMEMOLab/SalmonMicrobialGenomeAtlas_SMGA), a genome-scale metabolic model of an organism or community that the file does not name. It holds 4 reactions and 12 genes.
The model file names no subsystems; reactions are grouped by the subsystem or pathway that their identifiers have in BiGG, VMH, KEGG or MetaCyc, so a group may be only a fragment of its pathway.

reaction | equation | compartment | EC | gene rule | PMID
R_rxn00501: 3 Oxopropanoate NAD plus oxidoreductase decarboxylating CoA acetylating | NAD+ + CoA + Malonate semialdehyde <-> CO2 + NADH + Acetyl-CoA | cytosol | 1.2.1.18, 1.2.1.27 | Pseudomonas_E_sp._S3_bc03__testmultiplegenomes.RAST.CDS.1957 | -
R_rxn00656: L Alanine 3 oxopropanoate aminotransferase | L-Alanine + Malonate semialdehyde <-> Pyruvate + Beta-Alanine | cytosol | 2.6.1.18 | Pseudomonas_E_sp._S3_bc03__testmultiplegenomes.RAST.CDS.1979 or Pseudomonas_E_sp._S3_bc03__testmultiplegenomes.RAST.CDS.5825 or Pseudomonas_E_sp._S3_bc03__testmultiplegenomes.RAST.CDS.3107 | -
R_rxn00653: 3 aminopropanal NAD plus oxidoreductase | 2 H+ + NADH + Beta-Alanine <-> H2O + NAD+ + Beta-Aminopropion aldehyde | cytosol | 1.2.1.-, 1.2.1.19, 1.2.1.3 | Pseudomonas_E_sp._S3_bc03__testmultiplegenomes.RAST.CDS.969 or Pseudomonas_E_sp._S3_bc03__testmultiplegenomes.RAST.CDS.237 or Pseudomonas_E_sp._S3_bc03__testmultiplegenomes.RAST.CDS.3599 or Pseudomonas_E_sp._S3_bc03__testmultiplegenomes.RAST.CDS.682 or Pseudomonas_E_sp._S3_bc03__testmultiplegenomes.RAST.CDS.2974 or Pseudomonas_E_sp._S3_bc03__testmultiplegenomes.RAST.CDS.3168 or Pseudomonas_E_sp._S3_bc03__testmultiplegenomes.RAST.CDS.3538 | -
R_rxn01791: Pantoate beta alanine ligase AMP forming | ATP + Beta-Alanine + pant_R -> 2 H+ + Diphosphate + AMP + pnto_R | cytosol | 6.3.2.1 | Pseudomonas_E_sp._S3_bc03__testmultiplegenomes.RAST.CDS.3724 | -